1655.52 (emmamglass/PATHGENN): Arachidonic acid metabolism
Organism: Actinomyces naeslundii
4 reactions and 1 gene.
The model file names no subsystems; reactions are grouped by the subsystem or pathway that their identifiers have in BiGG, VMH, KEGG or MetaCyc, so a group may be only a fragment of its pathway.
The model names genes by KEGG entries, such as tbh:Tbon_07320. These are probably homologs, not this organism's own genes.

reaction | equation | compartment | EC | gene rule | PMID
rxn04914_c: 5,6-EET hydrolase | 5,6-DHET => 5,6-EET + H2O | cytosol | 3.3.2.10 | tbh:Tbon_07320 | -
rxn04912_c: 11,12-EET hydrolase | 11,12-DHET => 11,12-EET + H2O | cytosol | 3.3.2.10 | tbh:Tbon_07320 | -
rxn04913_c: 8,9-EET hydrolase | 8,9-DHET => 8,9-EET + H2O | cytosol | 3.3.2.10 | tbh:Tbon_07320 | -
rxn04911_c: 14,15-EET hydrolase | 14,15-DHET => 14,15-EET + H2O | cytosol | 3.3.2.10 | tbh:Tbon_07320 | -